ROS detoxification in Enterococcus faecalis ATCC 6055
Subsystem of AGORA2 Enterococcus faecalis ATCC 6055, a genome-scale metabolic model of Enterococcus faecalis ATCC 6055, version 2.01. It holds 3 reactions and 6 genes.

1. Superoxide Dismutase, EC 1.15.1.1
   2 proton + 2 superoxide -> Hydrogen peroxide + O2  (cytosol)
   Genes: WOU_RS06610 or WP_002361201.1

2. hydrogen peroxide reductase (thioredoxin), EC 1.11.1.7
   Hydrogen peroxide + Reduced thioredoxin -> 2 Water + Oxidized thioredoxin  (cytosol)
   Genes: WP_002401214.1 or WOU_RS11095 or WP_010828698.1

3. Hydrogen-Peroxide:Hydrogen-Peroxide Oxidoreductase Ec:1.11.1.6
   2 Hydrogen peroxide -> 2 Water + O2  (cytosol)
   Genes: WOU_RS11730 or WOU_RS11730